One subsystem of GCA_003269275.1 (dienerlab/2026_strain_course), a genome-scale metabolic model of an organism or community that the file does not name: 36 reactions and 12 genes.

reaction | equation | compartment | EC | gene rule | PMID
ATP:acetate phosphotransferase | ATP + Acetate <=> ADP + Acetylphosphate | cytosol | 2.7.2.1 | QLTS01000001_1_477 or QLTS01000015_1_8 | -
2-phospho-D-glycerate hydro-lyase (phosphoenolpyruvate-forming) | 2-Phospho-D-glycerate <=> H2O + Phosphoenolpyruvate | cytosol | 4.2.1.11 | QLTS01000004_1_9 | -
ATP:pyruvate 2-O-phosphotransferase | H+ + ADP + Phosphoenolpyruvate => Pyruvate + ATP | cytosol | 2.7.1.40 | QLTS01000001_1_366 | -
(S)-Lactate:NAD+ oxidoreductase | NAD + L-Lactate <=> H+ + Pyruvate + NADH | cytosol | 1.1.1.27 | QLTS01000014_1_10 | -
GTP:pyruvate 2-O-phosphotransferase | H+ + Phosphoenolpyruvate + GDP => Pyruvate + GTP | cytosol | 2.7.1.40 | QLTS01000001_1_366 | -
CTP:pyruvate 2-O-phosphotransferase | H+ + Phosphoenolpyruvate + CDP => Pyruvate + CTP | cytosol | 2.7.1.40 | QLTS01000001_1_366 | -
UTP:pyruvate 2-O-phosphotransferase | H+ + UDP + Phosphoenolpyruvate => Pyruvate + UTP | cytosol | 2.7.1.40 | QLTS01000001_1_366 | -
ITP:pyruvate 2-O-phosphotransferase | H+ + Phosphoenolpyruvate + IDP => Pyruvate + ITP | cytosol | 2.7.1.40 | QLTS01000001_1_366 | -
dATP:pyruvate 2-O-phosphotransferase | H+ + Phosphoenolpyruvate + dADP => Pyruvate + dATP | cytosol | 2.7.1.40 | QLTS01000001_1_366 | -
dGTP:pyruvate 2-O-phosphotransferase | H+ + Phosphoenolpyruvate + dGDP => Pyruvate + dGTP | cytosol | 2.7.1.40 | QLTS01000001_1_366 | -
NTP:pyruvate O2-phosphotransferase | H+ + Phosphoenolpyruvate + NDP => Pyruvate + NTP | cytosol | 2.7.1.40 | QLTS01000001_1_366 | -
D-glucose-6-phosphate aldose-ketose-isomerase | D-glucose-6-phosphate <=> D-fructose-6-phosphate | cytosol | 5.3.1.9 | QLTS01000006_1_68 | -
D-Fructose 6-phosphate:D-glyceraldehyde-3-phosphate glycolaldehyde transferase | D-fructose-6-phosphate + Glyceraldehyde3-phosphate <=> D-Xylulose5-phosphate + D-Erythrose4-phosphate | cytosol | 2.2.1.1 | QLTS01000001_1_262 | -
D-Ribulose-5-phosphate 3-epimerase | D-Ribulose5-phosphate <=> D-Xylulose5-phosphate | cytosol | 5.1.3.1 | QLTS01000001_1_155 | -
Sedoheptulose-7-phosphate:D-glyceraldehyde-3-phosphate glycolaldehyde transferase | Glyceraldehyde3-phosphate + Sedoheptulose7-phosphate <=> ribose-5-phosphate + D-Xylulose5-phosphate | cytosol | 2.2.1.1 | QLTS01000001_1_262 | -
D-ribose-5-phosphate aldose-ketose-isomerase | ribose-5-phosphate <=> D-Ribulose5-phosphate | cytosol | 5.3.1.6 | - | -
D-ribose-5-phosphate aldose-ketose-isomerase | alpha-D-Ribose 5-phosphate <=> D-Ribulose5-phosphate | cytosol | 5.3.1.6 | - | -
sedoheptulose-7-phosphate:D-glyceraldehyde-3-phosphate glycolaldehydetransferase | ribose-5-phosphate + Aminofructose 6-phosphate <=> Sedoheptulose7-phosphate + Iminoerythrose 4-phosphate | cytosol | 2.2.1.1 | QLTS01000001_1_262 | -
sedoheptulose-7-phosphate:D-glyceraldehyde-3-phosphate glyceronetransferase | Glyceraldehyde3-phosphate + Sedoheptulose7-phosphate <=> D-fructose-6-phosphate + D-Erythrose4-phosphate | cytosol | 2.2.1.2 | QLTS01000010_1_8 | -
beta-D-Glucose 6-phosphate ketol-isomerase | beta-D-Glucose 6-phosphate <=> D-fructose-6-phosphate | cytosol | 5.3.1.9 | QLTS01000006_1_68 | -
beta-D-Fructose 6-phosphate:D-glyceraldehyde-3-phosphate glycolaldehyde transferase | Glyceraldehyde3-phosphate + 6-O-phosphonato-beta-D-fructofuranose <=> D-Xylulose5-phosphate + D-Erythrose4-phosphate | cytosol | 2.2.1.1 | QLTS01000001_1_262 | -
D-xylulose-5-phosphate:thiamin diphosphate glycolaldehydetransferase | TPP + D-Xylulose5-phosphate <=> Glyceraldehyde3-phosphate + 2-(1,2-Dihydroxyethyl)-TPP | cytosol | 2.2.1.1 | QLTS01000001_1_262 | -
D-Glyceraldehyde-3-phosphate:NAD+ oxidoreductase(phosphorylating) | Phosphate + NAD + Glyceraldehyde3-phosphate <=> H+ + NADH + 1,3-Bisphospho-D-glycerate | cytosol | 1.2.1.12 | QLTS01000004_1_6 | -
ATP:3-phospho-D-glycerate 1-phosphotransferase | ATP + 3-Phosphoglycerate <=> ADP + 1,3-Bisphospho-D-glycerate | cytosol | 2.7.2.3 | QLTS01000004_1_7 | -
3-phospho-D-glycerate 1,2-phosphomutase | H+ + 1,3-Bisphospho-D-glycerate => DPG | cytosol | 5.4.2.11 | - | -
2,3-bisphospho-D-glycerate 2-phosphohydrolase | H2O + DPG => Phosphate + 2 H+ + 3-Phosphoglycerate | cytosol | 5.4.2.11 | - | -
2-Phospho-D-glycerate 2,3-phosphomutase | 2-Phospho-D-glycerate <=> 3-Phosphoglycerate | cytosol | 5.4.2.12 | QLTS01000004_1_8 | -
Sedoheptulose-7-phosphate:D-glyceraldehyde-3-phosphate glycolaldehyde transferase | Glyceraldehyde3-phosphate + Sedoheptulose7-phosphate <=> D-Xylulose5-phosphate + alpha-D-Ribose 5-phosphate | cytosol | 2.2.1.1 | QLTS01000001_1_262 | -
sedoheptulose-7-phosphate:D-glyceraldehyde-3-phosphate glycolaldehydetransferase | Aminofructose 6-phosphate + alpha-D-Ribose 5-phosphate <=> Sedoheptulose7-phosphate + Iminoerythrose 4-phosphate | cytosol | 2.2.1.1 | QLTS01000001_1_262 | -
D-Sedoheptulose-7-phosphate:thiamin diphosphate glycolaldehydetransferase | TPP + Sedoheptulose7-phosphate <=> ribose-5-phosphate + 2-(1,2-Dihydroxyethyl)-TPP | cytosol | 2.2.1.1 | QLTS01000001_1_262 | -
D-Sedoheptulose-7-phosphate:thiamin diphosphate glycolaldehydetransferase | TPP + Sedoheptulose7-phosphate <=> 2-(1,2-Dihydroxyethyl)-TPP + alpha-D-Ribose 5-phosphate | cytosol | 2.2.1.1 | QLTS01000001_1_262 | -
alpha-D-Glucose 6-phosphate ketol-isomerase | D-glucose-6-phosphate <=> beta-D-Glucose 6-phosphate | cytosol | 5.3.1.9 | QLTS01000006_1_68 | -
3-Mercaptolactate:NAD+ oxidoreductase | NAD + 3-Mercaptolactate <=> H+ + NADH + Mercaptopyruvate | cytosol | 1.1.1.27 | QLTS01000014_1_10 | -
3-Phospho-D-erythronate hydro-lyase | 3-Phospho-D-erythronate <=> H2O + Phosphoenol-4-deoxy-3-tetrulosonate | cytosol | 4.2.1.11 | QLTS01000004_1_9 | -
alpha-D-Glucose 6-phosphate ketol-isomerase | 6-O-phosphonato-alpha-D-glucopyranose <=> 6-O-phosphonato-beta-D-fructofuranose | cytosol | 5.3.1.9 | QLTS01000006_1_68 | -
Ribulose Phosphate 3 Epimerase | L-ribulose-5-phosphate <=> L-Xylulose 5-phosphate | cytosol | 5.1.3.1 | QLTS01000001_1_155 | -

Genes: QLTS01000001_1_366, QLTS01000001_1_477, QLTS01000015_1_8, QLTS01000004_1_9, QLTS01000014_1_10, QLTS01000006_1_68, QLTS01000004_1_6, QLTS01000001_1_262, QLTS01000004_1_7, QLTS01000004_1_8, QLTS01000001_1_155, QLTS01000010_1_8

Subsystem: BIFIDOSHUNT2